Purine metabolism in Acinetobacter nosocomialis M2
Subsystem of 1343071.3 (emmamglass/ProbioticsAndWomensHealth), a genome-scale metabolic model of Acinetobacter nosocomialis M2. It holds 83 reactions and 116 genes.
The model file names no subsystems; reactions are grouped by the subsystem or pathway that their identifiers have in BiGG, VMH, KEGG or MetaCyc, so a group may be only a fragment of its pathway.
Identifiers like aft:BBF96_01750 are KEGG genes, often of other species, which seem to stand in for this genome's matching genes.

- ATP + H2O => ADP + Phosphate + H+ in the cytosol. 3.6.4.9-RXN (EC 3.6.1.15, 3.6.1.3, 3.6.1.5), encoded by aft:BBF96_01750 or eft:M395_04585 or ano:RR32_12240 or hco:LOKO_01610 or pali:A3K91_0149 or shd:SUTH_00835 or gps:C427_1952 or masw:AM586_11890.
- ATP => cAMP + PPi + H+ in the cytosol. Adenylate Cyclase, Nucleus (EC 4.6.1.1), encoded by lbo:LBWT_16550 or lfs:HFV01_24045 or ano:RR32_09860 or dfe:Dfer_0962 or niy:FQ775_12095 or oxy:HCG48_01540 or sok:D0B54_20820 or arp:NIES39_E02730 or rhl:LPU83_pLPU83d0820 or meso:BSQ44_06400 or let:O77CONTIG1_02215 or sulr:B649_05835 or lep:Lepto7376_4199 or pser:ABRG53_0221 or bof:FQV39_14950 or len:LEP3755_10520 or mic:Mic7113_3895 or fpf:DCC35_19885 or rpon:G3256_03585 or pser:ABRG53_0928 or ter:Tery_3412 or rrs:RoseRS_2694.
- H2O + cAMP => AMP + H+ in the cytosol. Adenosine 3',5'-Phosphate 5'-Nucleotidohydrolase, Nucleus (EC 3.1.4.17, 3.1.4.53), encoded by nmg:Nmag_2057 or ccoh:SAMEA4530647_0482 or put:PT7_3060 or ano:RR32_16815.
- GTP => cGMP + PPi + H+ in the cytosol. Guanylate Cyclase, Nucleus (EC 4.6.1.1, 4.6.1.2), encoded by lbo:LBWT_16550 or lfs:HFV01_24045 or ano:RR32_09860 or dfe:Dfer_0962 or niy:FQ775_12095 or oxy:HCG48_01540 or sok:D0B54_20820 or arp:NIES39_E02730 or rhl:LPU83_pLPU83d0820 or meso:BSQ44_06400 or let:O77CONTIG1_02215 or sulr:B649_05835 or lep:Lepto7376_4199 or pser:ABRG53_0221 or bof:FQV39_14950 or len:LEP3755_10520 or mic:Mic7113_3895 or fpf:DCC35_19885 or rpon:G3256_03585 or pser:ABRG53_0928 or ter:Tery_3412 or rrs:RoseRS_2694.
- H2O + GTP => GMP + PPi + 2 H+ in the cytosol. GTP diphosphohydrolase (diphosphate-forming) (EC 3.6.1.19, 3.6.1.8), encoded by cst:CLOST_0588 or hco:LOKO_01610 or pali:A3K91_0149 or abaa:IX88_04645.
- H2O + GMP <=> Guanosine + Phosphate in the cytosol. 5'-AMP nucleotidase (EC 3.1.3.5), encoded by bana:BARAN1_0251 or ano:RR32_08015 or nae:BHE16_06235 or ano:RR32_05465 or ano:RR32_09130 or spkc:KC8_05760 or nmk:CHR53_23625 or pta:HPL003_13655.
- ATP + H+ + GMP <=> ADP + GDP in the cytosol. Guanylate Kinase (EC 2.7.4.8), encoded by ano:RR32_01720.
- H2O + AMP => Phosphate + Adenosine in the cytosol. 5'-Nucleotidase (EC 3.1.3.5), encoded by bana:BARAN1_0251 or ano:RR32_08015 or nae:BHE16_06235 or ano:RR32_05465 or ano:RR32_09130 or spkc:KC8_05760 or nmk:CHR53_23625 or pta:HPL003_13655.
- Adenosine + H2O + H+ <=> Inosine + NH3 in the cytosol. Adenosine Deaminase (EC 3.5.4.4), encoded by acb:A1S_0718.
- H2O + IMP <=> Phosphate + Inosine in the cytosol. 5'-AMP nucleotidase (EC 3.1.3.5, 3.1.3.99), encoded by bana:BARAN1_0251 or ano:RR32_08015 or nae:BHE16_06235 or ano:RR32_05465 or ano:RR32_09130 or spkc:KC8_05760 or nmk:CHR53_23625 or pta:HPL003_13655.
- Phosphate + Adenosine <=> Adenine + Ribose 1-phosphate in the cytosol. Purine Nucleoside Phosphorylase (EC 2.4.2.1), encoded by ano:RR32_11890 or acb:A1S_0323.
- Adenine + H2O + H+ <=> HYXN + NH3 in the cytosol. Adenine aminohydrolase (EC 3.5.4.2), encoded by ano:RR32_12475 or bcn:Bcen_0541.
- H2O + NAD + HYXN <=> NADH + H+ + XAN in the cytosol. Hypoxanthine:Nad+ Oxidoreductase (EC 1.17.1.4), encoded by ano:RR32_05605 or azl:AZL_c04690 or ano:RR32_05600.
- H2O + NAD + XAN <=> NADH + H+ + Urate in the cytosol. Xanthine Dehydrogenase (EC 1.1.1.204, 1.17.1.4), encoded by ano:RR32_05605 or azl:AZL_c04690 or ano:RR32_05600.
- Urate + NADH + O2 + H+ => 5-Hydroxyisourate + H2O + NAD in the cytosol. Urate,Nadh:Oxygen Oxidoreductase (5-Hydroxyisourate Forming) (EC 1.14.13.113), encoded by acb:A1S_3356 or kgy:EHF36_08190 or lyt:DWG18_13770.
- H2O + 5-Hydroxyisourate <=> H+ + 5-Hydroxy-2-oxo-4-ureido-2,5-dihydro-1H-imidazole-5-carboxylate in the cytosol. Hydroxyisourate Hydrolase (EC 3.5.2.17), encoded by aby:ABAYE1338 or ano:RR32_00660.
- 5-Hydroxy-2-oxo-4-ureido-2,5-dihydro-1H-imidazole-5-carboxylate + H+ => CO2 + Allantoin in the cytosol. Allantoin Synthetase (EC 4.1.1.-), encoded by ano:RR32_00665.
- Allantoin <=> (R)-Allantoin in the cytosol. (S)(+)-Allantoin racemase (EC 5.1.99.3), encoded by acd:AOLE_11450.
- XAN + Ribose 1-phosphate => Phosphate + Xanthosine in the cytosol. Xanthosine:Orthophosphate Ribosyltransferase (EC 2.4.2.-, 2.4.2.1), encoded by ano:RR32_11890 or acb:A1S_0323.
- PRPP + XAN => PPi + H+ + XMP in the cytosol. Xmp:Pyrophosphate Phosphoribosyltransferase (EC 2.4.2.22, 2.4.2.8), encoded by ano:RR32_02440 or ano:RR32_18110.
- H2O + XMP => Xanthosine + Phosphate in the cytosol. Xanthosine 5'-Phosphate Phosphohydrolase (EC 3.1.3.5), encoded by bana:BARAN1_0251 or ano:RR32_08015 or nae:BHE16_06235 or ano:RR32_05465 or ano:RR32_09130 or spkc:KC8_05760 or nmk:CHR53_23625 or pta:HPL003_13655.
- ATP + NH3 + XMP => PPi + AMP + 3 H+ + GMP in the cytosol. Gmp Synthetase (EC 6.3.4.1, 6.3.5.2), encoded by ano:RR32_11870 or ano:RR32_17360 or lgu:LG3211_3129 or ano:RR32_07315.
- H2O + ATP + L-Glutamine + XMP => PPi + AMP + L-Glutamate + 3 H+ + GMP in the cytosol. GMP synthase (EC 6.3.5.2), encoded by ano:RR32_11870 or ano:RR32_17360 or lgu:LG3211_3129 or ano:RR32_07315.
- H2O + NAD + IMP <=> NADH + H+ + XMP in the cytosol. IMP dehydrogenase (EC 1.1.1.205), encoded by bbar:RHAL1_02917 or ano:RR32_00815 or ppac:PAP_00535.
- HYXN + Ribose 1-phosphate => Phosphate + Inosine in the cytosol. Inosine:Phosphate Alpha-D-Ribosyltransferase (EC 2.4.2.1, 2.4.2.15), encoded by ano:RR32_11890 or acb:A1S_0323.
- PRPP + HYXN => PPi + H+ + IMP in the cytosol. Hypoxanthine Phosphoribosyltransferase (EC 2.4.2.8), encoded by ano:RR32_18110.
- GTP + L-Aspartate + IMP => Adenylosuccinate + Phosphate + GDP + 2 H+ in the cytosol. ADENYLOSUCCINATE-SYNTHASE-RXN (EC 6.3.4.4), encoded by ano:RR32_12430.
- Adenylosuccinate <=> AMP + Fumarate in the cytosol. 6-N-(1,2-dicarboxyethyl)AMP AMP-lyase (EC 4.3.2.2), encoded by ano:RR32_05425.
- SAICAR <=> Fumarate + AICAR in the cytosol. 6-N-(1,2-Dicarboxyethyl)Amp Amp-Lyase (EC 4.3.2.2), encoded by ano:RR32_05425.
- 10-Formyltetrahydrofolate + AICAR <=> FAICAR + Tetrahydrofolate in the cytosol. 10-Formyltetrahydrofolate:5'-phosphoribosyl-5-amino-4- (EC 2.1.2.3), encoded by ano:RR32_06900.
- 10-Formyltetrahydrofolate + GAR <=> H+ + Tetrahydrofolate + N-Formyl-GAR in the cytosol. Phosphoribosylglycinamide Formyltransferase (EC 2.1.2.2), encoded by ano:RR32_04750 or ano:RR32_10560.
- N-Formyl-GAR + H2O + ATP + L-Glutamine => 5'-Phosphoribosylformylglycinamidine + ADP + Phosphate + L-Glutamate + H+ in the cytosol. Phosphoribosylformylglycinamidine Synthase (EC 6.3.5.3), encoded by hco:LOKO_01542 or ano:RR32_04860.
- ATP + 5'-Phosphoribosylformylglycinamidine <=> ADP + Phosphate + H+ + AIR in the cytosol. Phosphoribosylformylglycinamidine Cyclo-Ligase (EC 6.3.3.1), encoded by acb:A1S_2605.
- AIR + ATP + H2CO3 => 5-phosphoribosyl-5-carboxyaminoimidazole + ADP + Phosphate + 2 H+ in the cytosol. 5-Amino-1-(5-Phospho-D-Ribosyl)Imidazole:Carbon-Dioxide Ligase (Adp-Forming) (EC 6.3.4.18), encoded by ano:RR32_18050.
- FAICAR => H2O + IMP in the cytosol. IMP 1,2-hydrolase (decyclizing) (EC 2.1.2.3, 3.5.4.10), encoded by ano:RR32_06900.
- PRPP + Adenine => PPi + AMP + H+ in the cytosol. ADENPRIBOSYLTRAN-RXN (EC 2.4.2.7, 2.4.2.8), encoded by syf:Synpcc7942_2454 or ano:RR32_18110.
- Guanine + Ribose 1-phosphate => Phosphate + Guanosine in the cytosol. Purine Nucleoside Phosphorylase (EC 2.4.2.1, 2.4.2.15), encoded by ano:RR32_11890 or acb:A1S_0323.
- dAMP + H2O => Phosphate + Deoxyadenosine in the cytosol. 2'-Deoxyadenosine 5'-monophosphate phosphohydrolase (EC 3.1.3.5), encoded by bana:BARAN1_0251 or ano:RR32_08015 or nae:BHE16_06235 or ano:RR32_05465 or ano:RR32_09130 or spkc:KC8_05760 or nmk:CHR53_23625 or pta:HPL003_13655.
- Deoxyadenosine + H2O + H+ <=> Deoxyinosine + NH3 in the cytosol. Deoxyadenosine Aminohydrolase (EC 3.5.4.4), encoded by acb:A1S_0718.
- ADPribose + H2O => ribose-5-phosphate + AMP + 2 H+ in the cytosol. Adp-Ribose Pyrophosphatase (EC 3.6.1.-, 3.6.1.13, 3.6.1.21), encoded by bana:BARAN1_0077 or abc:ACICU_00273.
- Guanine + H2O + H+ => XAN + NH3 in the cytosol. Guanine Deaminase (EC 3.5.4.3), encoded by ano:RR32_11490 or ano:RR32_18100.
- PPi + APS => ATP + Sulfate in the cytosol. Sulfate Adenylyltransferase (EC 2.7.7.4), encoded by met:M446_5479 or tpty:NCTC11468_00916 or alus:STSP2_00020 or ano:RR32_13150 or acb:A1S_1000 or nio:NITINOP_1277 or sno:Snov_3279 or mno:Mnod_1799 or ckl:CKL_1795 or arm:ART_2278.
- PRPP + Guanine => PPi + H+ + GMP in the cytosol. Diphosphate 5-Phospho-Alpha-D-Ribosyltransferase (EC 2.4.2.22, 2.4.2.7, 2.4.2.8), encoded by syf:Synpcc7942_2454 or ano:RR32_02440 or ano:RR32_18110.
- 5-Amino-4-imidazolecarboxyamide + PRPP => AICAR + PPi + H+ in the cytosol. 1-(5'-Phosphoribosyl)-5-Amino-4-Imidazolecarboxamide:Pyrophosphate Phosphoribosyltransferase (EC 2.4.2.7), encoded by syf:Synpcc7942_2454.
- ATP + APS <=> ADP + 3-phosphoadenylylsulfate + H+ in the cytosol. Adenylylsulfate Kinase (EC 2.7.1.25), encoded by alus:STSP2_00020 or nio:NITINOP_1277 or sno:Snov_3279.
- ATP + H+ + dAMP <=> dADP + ADP in the cytosol. Atp:Damp Phosphotransferase (EC 2.7.4.11, 2.7.4.3), encoded by ano:RR32_13040.
- ATP + dADP <=> dATP + ADP in the cytosol. Dadp Phosphotransferase (EC 2.7.4.6), encoded by acb:A1S_0498.
- ADP + trdrd <=> H2O + dADP + trdox in the cytosol. 2'-Deoxyadenosine 5'-diphosphate:oxidized-thioredoxin (EC 1.17.4.1), encoded by ano:RR32_14550 or ano:RR32_14480.
- GDP + trdrd <=> H2O + dGDP + trdox in the cytosol. 2'-Deoxyguanosine 5'-diphosphate:oxidized-thioredoxin (EC 1.17.4.1), encoded by ano:RR32_14550 or ano:RR32_14480.
- ATP + H+ + dGMP <=> dGDP + ADP in the cytosol. Dgmp Phosphotransferase (EC 2.7.4.12, 2.7.4.8), encoded by ano:RR32_01720.
- ATP + dGDP <=> ADP + dGTP in the cytosol. Dgdp Phosphotransferase (EC 2.7.4.6), encoded by acb:A1S_0498.
- dGTP + H2O => dGMP + PPi + 2 H+ in the cytosol. 2'-Deoxyguanosine 5'-triphosphate diphosphohydrolase (EC 3.6.1.-, 3.6.1.19), encoded by cst:CLOST_0588 or abaa:IX88_04645.
- H2O + dGMP => Deoxyguanosine + Phosphate in the cytosol. 2'-Deoxyguanosine 5'-monophosphate phosphohydrolase (EC 3.1.3.5), encoded by bana:BARAN1_0251 or ano:RR32_08015 or nae:BHE16_06235 or ano:RR32_05465 or ano:RR32_09130 or spkc:KC8_05760 or nmk:CHR53_23625 or pta:HPL003_13655.
- H2O + dGTP <=> Deoxyguanosine + H+ + Triphosphate in the cytosol. dGTP triphosphohydrolase (EC 3.1.5.1), encoded by ano:RR32_04855.
- ATP + AMP + H+ <=> 2 ADP in the cytosol. Adenylokinase (EC 2.7.4.3), encoded by ano:RR32_13040.
- (S)-(+)-allantoin + H2O => Allantoate + H+ in the cytosol. Allantoinase (EC 3.5.2.5), encoded by ano:RR32_00670.
- H2O + Allantoate <=> Urea + Ureidoglycolate in the cytosol. Allantoate Amidinohydrolase (EC 3.5.3.4), encoded by ano:RR32_00640.
- Ureidoglycolate <=> Glyoxalate + Urea in the cytosol. Ureidoglycolase (EC 4.3.2.3), encoded by ano:RR32_00635.
- 5'-Phosphoribosyl-4-carboxy-5-aminoimidazole + ATP + L-Aspartate => SAICAR + ADP + Phosphate + 2 H+ in the cytosol. Phosphoribosylaminoimidazole-Succinocarboxamide Synthetase (EC 6.3.2.6), encoded by acb:A1S_3425.
- H2O + ATP => PPi + AMP + 2 H+ in the cytosol. ATP Pyrophosphatase (EC 3.6.1.8), encoded by hco:LOKO_01610 or pali:A3K91_0149.
- ATP + IDP <=> ADP + ITP in the cytosol. ATP:IDP phosphotransferase (EC 2.7.4.6), encoded by acb:A1S_0498.
- ITP + H2O => IMP + PPi + 2 H+ in the cytosol. Inosine 5'-triphosphate pyrophosphohydrolase (EC 3.6.1.-, 3.6.1.19, 3.6.1.8), encoded by cst:CLOST_0588 or hco:LOKO_01610 or pali:A3K91_0149 or abaa:IX88_04645.
- =>. ATP:ADP phosphatransferase, encoded by acb:A1S_0498. Closed in the default model.
- ATP + GDP <=> ADP + GTP in the cytosol. Gdp Phosphotransferase (EC 2.7.4.6), encoded by acb:A1S_0498.
- dIDP + ATP <=> dITP + ADP in the cytosol. Atp:Didp Phosphotransferase (EC 2.7.4.6), encoded by acb:A1S_0498.
- dITP + H2O => dIMP + PPi + 2 H+ in the cytosol. 2'-Deoxyinosine-5'-triphosphate pyrophosphohydrolase (EC 3.6.1.-, 3.6.1.19), encoded by cst:CLOST_0588 or abaa:IX88_04645.
- ATP + GTP <=> AMP + 2 H+ + Guanosine 5'-triphosphate,3'-diphosphate in the cytosol. Gtp Diphosphokinase (EC 2.7.6.5), encoded by ano:RR32_15165 or ano:RR32_01710.
- Guanosine 5'-triphosphate,3'-diphosphate + H2O => Guanosine 3',5'-bis(diphosphate) + Phosphate + H+ in the cytosol. Guanosine-5'-Triphosphate,3'-Diphosphate Pyrophosphatase (EC 3.6.1.11, 3.6.1.40), encoded by tid:Thein_0147 or ano:RR32_15025 or tav:G4V39_10830.
- H2O + Guanosine 3',5'-bis(diphosphate) => PPi + GDP in the cytosol. Guanosine-3',5'-bis(diphosphate) 3'-pyrophosphohydrolase (EC 3.1.7.2), encoded by teq:TEQUI_0172 or ano:RR32_01710.
- ATP + APS => Sulfate + H+ + AppppA in the cytosol. APS:ATP adenylyltransferase (EC 2.7.7.53), encoded by tgg:A3K92_00450 or mmal:CKJ54_13250.
- AppppA + H2O <=> 2 ADP in the cytosol. Bis(5'-Nucleosyl)-Tetraphosphatase (Symmetrical) (EC 3.6.1.41), encoded by ano:RR32_02650.
- H2O + AppppA <=> ATP + AMP + H+ in the cytosol. P1,P4-Bis(5'-Adenosyl)-Tetraphosphate Adenylohydrolase (EC 3.6.1.17, 3.6.1.61), encoded by pog:Pogu_2686.
- ATP + ADP => Phosphate + H+ + AppppA in the cytosol. ADP:ATP adenylyltransferase (EC 2.7.7.53), encoded by tgg:A3K92_00450 or mmal:CKJ54_13250.
- 2',3'-Cyclic GMP + H2O <=> Gp + H+ in the cytosol. 2',3'-Cyclic GMP 3'-nucleotidohydrolase (EC 3.1.4.16), encoded by nmk:CHR53_23625 or ova:OBV_40530.
- H2O + Gp => Phosphate + Guanosine in the cytosol. 3'-nucleotidase (GMP) (EC 3.1.3.6), encoded by nmk:CHR53_23625 or ova:OBV_40530.
- 2',3'-Cyclic AMP + H2O <=> 3'-AMP + H+ in the cytosol. 2',3'-Cyclic AMP 3'-nucleotidohydrolase (EC 3.1.4.16), encoded by nmk:CHR53_23625 or ova:OBV_40530.
- H2O + 3'-AMP => Phosphate + Adenosine in the cytosol. 3'-Adenosine monophosphate phosphohydrolase (EC 3.1.3.6), encoded by nmk:CHR53_23625 or ova:OBV_40530.
- 5'-Phosphoribosyl-4-carboxy-5-aminoimidazole => H+ + 5-phosphoribosyl-5-carboxyaminoimidazole in the cytosol. 5-carboxyamino-1-(5-phospho-D-ribosyl)imidazole carboxymutase (EC 5.4.99.18), encoded by abm:ABSDF3659.
- H2O + L-Glutamine + PRPP => PPi + L-Glutamate + H+ + 5-Phosphoribosylamine in the cytosol. Glutamine Ribosylpyrophosphate 5-Phosphate Amidotransferase (EC 2.4.2.14), encoded by ano:RR32_06370.
- 5-Phosphoribosylamine + ATP + Glycine => ADP + Phosphate + H+ + GAR in the cytosol. Phosphoribosylglycinamide Synthetase (EC 6.3.4.13), encoded by acb:A1S_2189.
- XppppX + H2O => H+ + XMP + XTP in the cytosol. P1,P4-Bis(5'-nucleosyl)-tetraphosphate nucleotidohydrolase (EC 3.6.1.17), encoded by pog:Pogu_2686.
- XTP + H2O => XMP + PPi + 2 H+ in the cytosol. XTP pyrophosphohydrolase (EC 3.6.1.-, 3.6.1.19, 3.6.1.66), encoded by cst:CLOST_0588 or abaa:IX88_04645.
- GppppG + H2O => GTP + H+ + GMP in the cytosol. Bis(5'-Nucleosyl)-Tetraphosphatase (Asymmetrical) (EC 3.6.1.17), encoded by pog:Pogu_2686.

Genes: aft:BBF96_01750, eft:M395_04585, ano:RR32_12240, hco:LOKO_01610, pali:A3K91_0149, shd:SUTH_00835, gps:C427_1952, masw:AM586_11890, lbo:LBWT_16550, lfs:HFV01_24045, ano:RR32_09860, dfe:Dfer_0962, niy:FQ775_12095, oxy:HCG48_01540, sok:D0B54_20820, arp:NIES39_E02730, rhl:LPU83_pLPU83d0820, meso:BSQ44_06400, let:O77CONTIG1_02215, sulr:B649_05835, lep:Lepto7376_4199, pser:ABRG53_0221, bof:FQV39_14950, len:LEP3755_10520, mic:Mic7113_3895, fpf:DCC35_19885, rpon:G3256_03585, pser:ABRG53_0928, ter:Tery_3412, rrs:RoseRS_2694, tid:Thein_0147, ano:RR32_15025, tav:G4V39_10830, cst:CLOST_0588, abaa:IX88_04645, acb:A1S_0718, teq:TEQUI_0172, ano:RR32_01710, bana:BARAN1_0251, ano:RR32_08015, nae:BHE16_06235, ano:RR32_05465, ano:RR32_09130, spkc:KC8_05760, nmk:CHR53_23625, pta:HPL003_13655, acb:A1S_3356, kgy:EHF36_08190, lyt:DWG18_13770, ano:RR32_12475, bcn:Bcen_0541, acd:AOLE_11450, bana:BARAN1_0077, abc:ACICU_00273, ano:RR32_11870, ano:RR32_17360, lgu:LG3211_3129, ano:RR32_07315, ano:RR32_11490, ano:RR32_18100, ano:RR32_05605, azl:AZL_c04690, ano:RR32_05600, met:M446_5479, tpty:NCTC11468_00916, alus:STSP2_00020, ano:RR32_13150, acb:A1S_1000, nio:NITINOP_1277, sno:Snov_3279, mno:Mnod_1799, ckl:CKL_1795, arm:ART_2278, syf:Synpcc7942_2454, ano:RR32_18110, ano:RR32_02440, ano:RR32_00665, ano:RR32_11890, acb:A1S_0323, aby:ABAYE1338, ano:RR32_00660, ano:RR32_13040, ano:RR32_00670, ano:RR32_01720, acb:A1S_3425, hco:LOKO_01542, ano:RR32_04860, ano:RR32_18050, ano:RR32_04750, ano:RR32_10560, acb:A1S_0498, bbar:RHAL1_02917, ano:RR32_00815, ppac:PAP_00535, acb:A1S_2189, ano:RR32_06900, acb:A1S_2605, nmg:Nmag_2057, ccoh:SAMEA4530647_0482, put:PT7_3060, ano:RR32_16815, ano:RR32_15165, ano:RR32_04855, ano:RR32_12430, ano:RR32_02650, tgg:A3K92_00450, mmal:CKJ54_13250, ano:RR32_00635, ano:RR32_14550, ano:RR32_14480, ova:OBV_40530, abm:ABSDF3659, ano:RR32_06370, ano:RR32_05425, ano:RR32_00640, pog:Pogu_2686